A KEGG organism pathway
Organism: Chromobacterium sp. Rain0013 (Prokaryotes > Bacteria > Betaproteobacteria > Chromobacterium)
Derived from the reference map by orthology, which does not show that the pathway is active here.
Only part of this genome's gene assignments is listed here.

Reactions
- (S)-3-Hydroxy-3-methylglutaryl-CoA => Acetoacetate + Acetyl-CoA. (S)-3-Hydroxy-3-methylglutaryl-CoA <=> Acetyl-CoA + Acetoacetate (R01360, EC 4.1.3.4). Catalysed by hydroxymethylglutaryl-CoA lyase: DXT74_19385.
- 4-Aminobutanoate <=> Succinate semialdehyde. 4-Aminobutanoate + 2-Oxoglutarate <=> Succinate semialdehyde + L-Glutamate (R01648, EC 2.6.1.19). Catalysed by 4-aminobutyrate aminotransferase: gabT (DXT74_22095).
- Succinate <=> Fumarate. Quinone + Succinate <=> Hydroquinone + Fumarate (R02164, EC 1.3.5.1). Catalysed by succinate dehydrogenase flavoprotein subunit: sdhA (DXT74_21195); succinate dehydrogenase membrane anchor subunit: sdhD (DXT74_21200).
- Pyruvate => Acetyl-CoA. Acetyl-CoA + Formate <=> CoA + Pyruvate (R00212, EC 2.3.1.54). Catalysed by formate C-acetyltransferase: pflB (DXT74_12020).

The pathway described above: Butanoate metabolism - Chromobacterium sp. Rain0013
KEGG pathway chru00650
Class: Metabolism > Carbohydrate metabolism
